Phenylalanine metabolism - Synechococcus sp. CBW1002
KEGG pathway synz00360
Organism: Synechococcus sp. CBW1002 (Prokaryotes > Bacteria > Cyanobacteriota > Synechococcus)
Genes are placed on KEGG's reference pathway by orthology. The organism may not use every step.
Only part of this genome's gene assignments is listed here.
Class: Metabolism > Amino acid metabolism

Reactions
  2-Phenylacetamide => Phenylacetic acid. 2-Phenylacetamide + H2O <=> Phenylacetic acid + Ammonia (R02540, EC 3.5.1.4). Catalysed by amidase: H8F24_14915.
  L-Phenylalanine => 2-Phenylacetamide. L-Phenylalanine + Oxygen <=> 2-Phenylacetamide + CO2 (R00698, EC 1.11.1.21). Catalysed by catalase-peroxidase: katG (H8F24_12760).
